Murein Recycling in Achromobacter xylosoxidans
Subsystem of Achromobacter xylosoxidans GCA_008631215.1 (cristalzucsd/Achromobacter_xylosoxidans), a genome-scale metabolic model of Achromobacter xylosoxidans. It holds 32 reactions and 25 genes.
The model file names no subsystems; reactions are grouped by the subsystem or pathway that their identifiers have in BiGG, VMH, KEGG or MetaCyc, so a group may be only a fragment of its pathway.

- H2O + Two disacharide linked murein units, pentapeptide crosslinked tetrapeptide (A2pm->D-ala) (middle of chain) -> Two linked disacharide pentapeptide and tetrapeptide murein units (uncrosslinked, middle of chain) in the periplasm. Murein D,D-endopeptidase (murein5px4p) (periplasm), encoded by G_KAA5924902__46__1 or G_KAA5920425__46__1 or G_KAA5918756__46__1 or G_KAA5919017__46__1.
- H2O + Three disacharide linked murein units (tetrapeptide crosslinked tetrapeptide (A2pm->D-ala) & tetrapeptide corsslinked tetrapeptide (A2pm->D-ala)) (middle of chain) -> Three disacharide linked murein units (tetrapeptide crosslinked tetrapeptide (A2pm->D-ala), one uncrosslinked tetrapaptide) (middle of chain) in the periplasm. Murein D,D-endopeptidase (murein4px4px4p) (periplasm), encoded by G_KAA5924902__46__1 or G_KAA5920425__46__1 or G_KAA5918756__46__1 or G_KAA5919017__46__1.
- Three disacharide linked murein units (tetrapeptide crosslinked tetrapeptide (A2pm->D-ala), one uncrosslinked tetrapaptide) (middle of chain) -> N-Acetyl-D-glucosamine(anhydrous)N-Acetylmuramyl-tetrapeptide + Two disacharide linked murein units, tetrapeptide corsslinked tetrapeptide (A2pm->D-ala) (middle of chain) in the periplasm. Murein lytic transglycosylase (murein4px4p4p) (periplasm), encoded by G_KAA5920661__46__1 or G_KAA5924745__46__1 or G_KAA5921058__46__1 or G_KAA5920792__46__1.
- H+ [periplasm] + N-Acetyl-D-glucosamine(anhydrous)N-Acetylmuramyl-tetrapeptide [periplasm] -> H+ [cytoplasm] + N-Acetyl-D-glucosamine(anhydrous)N-Acetylmuramyl-tetrapeptide [cytoplasm]. GlcNAc-anhMurNAc tetrapeptide transport in via proton symport (periplasm), encoded by G_KAA5919344__46__1.
- N-Acetyl-D-glucosamine(anhydrous)N-Acetylmuramyl-tetrapeptide + H2O -> N-Acetyl-D-glucosamine(anhydrous)N-Acetylmuramyl-tripeptide + D-Alanine in the cytoplasm. N-Acetyl-D-glucosamine(anhydrous)N-Acetylmuramyl-tetrapeptide L,D-carboxypeptidase, encoded by G_KAA5924833__46__1.
- N-Acetyl-D-glucosamine(anhydrous)N-Acetylmuramyl-tripeptide + H2O -> 1,6-anhydrous-N-Acetylmuramyl-tripeptide + N-Acetyl-D-glucosamine in the cytoplasm. N-Acetyl-D-glucosamine(anhydrous)N-Acetylmuramyl-tripeptide beta -1,4-N-acetylglucosaminidase, encoded by G_KAA5926459__46__1.
- 1,6-anhydrous-N-Acetylmuramyl-tripeptide + H2O -> 1,6-anhydrous-N-Acetylmuramate + L-alanine-D-glutamate-meso-2,6-diaminoheptanedioate in the cytoplasm. Anhydrous-N-Acetylmuramyl-tripeptide amidase, encoded by G_KAA5922842__46__1.
- UDP-N-acetylmuramate + ATP + L-alanine-D-glutamate-meso-2,6-diaminoheptanedioate -> H+ + ADP + Phosphate + UDP-N-acetylmuramoyl-L-alanyl-D-gamma-glutamyl-meso-2,6-diaminopimelate in the cytoplasm. UDP-N-acetylmuramate:L-alanyl-gamma-D-glutamyl-meso-diaminopimelate ligase, encoded by G_KAA5920765__46__1.
- H2O + L-alanine-D-glutamate-meso-2,6-diaminoheptanedioate -> Meso-2,6-Diaminoheptanedioate + L-alanine-D-glutamate in the cytoplasm. L-alanyl-gamma-D-glutamyl-meso-diaminopimelate hydrolase, encoded by G_KAA5925131__46__1.
- ATP + H2O + 1,6-anhydrous-N-Acetylmuramate -> H+ + N-acetylmuramate 6-phosphate + ADP in the cytoplasm. 1,6-anhydrous-N-Acetylmuramate kinase, encoded by G_KAA5920722__46__1.
- N-Acetyl-D-glucosamine(anhydrous)N-Acetylmuramyl-tripeptide + H2O -> N-Acetyl-D-glucosamine(anhydrous)N-Acetylmuramic acid + L-alanine-D-glutamate-meso-2,6-diaminoheptanedioate in the cytoplasm. N-Acetyl-D-glucosamine(anhydrous)N-Acetylmuramyl-tripeptide amidase, encoded by G_KAA5922842__46__1.
- N-Acetyl-D-glucosamine(anhydrous)N-Acetylmuramic acid + H2O -> N-Acetyl-D-glucosamine + 1,6-anhydrous-N-Acetylmuramate in the cytoplasm. N-Acetyl-D-glucosamine(anhydrous)N-Acetylmuramyl beta -1,4-N-acetylglucosaminidase, encoded by G_KAA5926459__46__1.
- N-Acetyl-D-glucosamine(anhydrous)N-Acetylmuramyl-tetrapeptide + H2O -> N-Acetyl-D-glucosamine + 1,6-anhydrous-N-Acetylmuramyl-tetrapeptide in the cytoplasm. N-Acetyl-D-glucosamine(anhydrous)N-Acetylmuramyl-tetrapeptide beta -1,4-N-acetylglucosaminidase, encoded by G_KAA5926459__46__1.
- 1,6-anhydrous-N-Acetylmuramyl-tetrapeptide + H2O -> 1,6-anhydrous-N-Acetylmuramyl-tripeptide + D-Alanine in the cytoplasm. Anhydrous-N-Acetylmuramyl-tetrapeptide L,D-carboxypeptidase, encoded by G_KAA5924833__46__1.
- 1,6-anhydrous-N-Acetylmuramyl-tetrapeptide + H2O -> L-alanine-D-glutamate-meso-2,6-diaminoheptanedioate-D-alanine + 1,6-anhydrous-N-Acetylmuramate in the cytoplasm. Anhydrous-N-Acetylmuramyl-tetrapeptide amidase, encoded by G_KAA5922842__46__1.
- L-alanine-D-glutamate-meso-2,6-diaminoheptanedioate-D-alanine + H2O -> D-Alanine + L-alanine-D-glutamate-meso-2,6-diaminoheptanedioate in the cytoplasm. Tetrapeptide L,D-carboxypeptidase, encoded by G_KAA5924833__46__1.
- UDP-N-acetylmuramate + ATP + L-alanine-D-glutamate-meso-2,6-diaminoheptanedioate-D-alanine -> H+ + ADP + Phosphate + UDP-N-acetylmuramoyl-L-alanyl-D-gamma-glutamyl-meso-2,6-diaminopimelate-D-alanine in the cytoplasm. UDP-N-acetylmuramate:L-alanyl-gamma-D-glutamyl-meso-diaminopimelate-D-alanine ligase, encoded by G_KAA5920765__46__1.
- UDP-N-acetylmuramoyl-L-alanyl-D-gamma-glutamyl-meso-2,6-diaminopimelate-D-alanine + H2O -> UDP-N-acetylmuramoyl-L-alanyl-D-gamma-glutamyl-meso-2,6-diaminopimelate + D-Alanine in the cytoplasm. UDP-N-acetylmuramoyl-L-alanyl-D-gamma-glutamyl-meso-2,6-diaminopimelate-D-alanine L,D-carboxypeptidase, encoded by G_KAA5924833__46__1.
- N-Acetyl-D-glucosamine(anhydrous)N-Acetylmuramyl-tetrapeptide + H2O -> L-alanine-D-glutamate-meso-2,6-diaminoheptanedioate-D-alanine + N-Acetyl-D-glucosamine(anhydrous)N-Acetylmuramic acid in the cytoplasm. N-Acetyl-D-glucosamine(anhydrous)N-Acetylmuramyl-tetrapeptide amidase, encoded by G_KAA5922842__46__1.
- H2O + N-Acetyl-D-glucosamine(anhydrous)N-Acetylmuramyl-tetrapeptide -> L-alanine-D-glutamate-meso-2,6-diaminoheptanedioate-D-alanine + N-Acetyl-D-glucosamine(anhydrous)N-Acetylmuramic acid in the periplasm. N-Acetyl-D-glucosamine(anhydrous)N-Acetylmuramyl-tetrapeptide amidase (periplasm), encoded by G_KAA5921944__46__1 or G_KAA5918738__46__1 or G_KAA5923261__46__1.
- H2O + L-alanine-D-glutamate-meso-2,6-diaminoheptanedioate-D-alanine -> L-alanine-D-glutamate-meso-2,6-diaminoheptanedioate + D-Alanine in the periplasm. Tetrapeptide L,D-carboxypeptidase (periplasm), encoded by G_KAA5918756__46__1.
- L-alanine-D-glutamate-meso-2,6-diaminoheptanedioate [periplasm] + ATP [cytoplasm] + H2O [cytoplasm] -> H+ [cytoplasm] + ADP [cytoplasm] + Phosphate [cytoplasm] + L-alanine-D-glutamate-meso-2,6-diaminoheptanedioate [cytoplasm]. Tripeptide (LalaDgluMdap) transport via ABC system (periplasm), encoded by (G_KAA5926574__46__1 and G_KAA5924609__46__1) or G_KAA5926409__46__1 or (G_KAA5924608__46__1 and G_KAA5925017__46__1 and G_KAA5924311__46__1).
- H+ [periplasm] + N-Acetyl-D-glucosamine(anhydrous)N-Acetylmuramic acid [periplasm] -> H+ [cytoplasm] + N-Acetyl-D-glucosamine(anhydrous)N-Acetylmuramic acid [cytoplasm]. GlcNAc-anhMurNAc transport in via proton symport (periplasm), encoded by G_KAA5919344__46__1.
- H2O + N-Acetyl-D-glucosamine(anhydrous)N-Acetylmuramyl-tetrapeptide -> N-Acetyl-D-glucosamine(anhydrous)N-Acetylmuramyl-tripeptide + D-Alanine in the periplasm. N-Acetyl-D-glucosamine(anhydrous)N-Acetylmuramyl-tetrapeptide L,D-carboxypeptidase (periplasmic), encoded by G_KAA5918756__46__1.
- H+ [periplasm] + N-Acetyl-D-glucosamine(anhydrous)N-Acetylmuramyl-tripeptide [periplasm] -> H+ [cytoplasm] + N-Acetyl-D-glucosamine(anhydrous)N-Acetylmuramyl-tripeptide [cytoplasm]. GlcNAc-anhMurNAc tripeptide transport in via proton symport (periplasm), encoded by G_KAA5919344__46__1.
- H2O + N-Acetyl-D-glucosamine(anhydrous)N-Acetylmuramyl-tripeptide -> L-alanine-D-glutamate-meso-2,6-diaminoheptanedioate + N-Acetyl-D-glucosamine(anhydrous)N-Acetylmuramic acid in the periplasm. N-Acetyl-D-glucosamine(anhydrous)N-Acetylmuramyl-tripeptide amidase (periplasm), encoded by G_KAA5921944__46__1 or G_KAA5918738__46__1 or G_KAA5923261__46__1.
- H2O + Two disacharide linked murein units, tetrapeptide corsslinked tetrapeptide (A2pm->D-ala) (middle of chain) -> Two linked disacharide tetrapeptide murein units (uncrosslinked, middle of chain) in the periplasm. Murein D,D-endopeptidase (murein4px4p) (periplasm), encoded by G_KAA5918756__46__1 or G_KAA5924902__46__1 or G_KAA5920425__46__1 or G_KAA5920721__46__1.
- Two linked disacharide tetrapeptide murein units (uncrosslinked, middle of chain) -> 2 N-Acetyl-D-glucosamine(anhydrous)N-Acetylmuramyl-tetrapeptide in the periplasm. Murein lytic transglycosylase (murein4p4p) (periplasm), encoded by G_KAA5920661__46__1 or G_KAA5924745__46__1 or G_KAA5921058__46__1 or G_KAA5920792__46__1.
- Two disacharide linked murein units, tripeptide crosslinked tetrapeptide (A2pm->D-ala) (middle of chain) + H2O -> Two linked disacharide tetrapeptide and tripeptide murein units (uncrosslinked, middle of chain) in the periplasm. Murein D,D-endopeptidase (murein3px4p) (periplasm), encoded by G_KAA5918756__46__1 or G_KAA5924902__46__1 or G_KAA5920425__46__1 or G_KAA5920721__46__1.
- Two linked disacharide tetrapeptide and tripeptide murein units (uncrosslinked, middle of chain) -> N-Acetyl-D-glucosamine(anhydrous)N-Acetylmuramyl-tetrapeptide + N-Acetyl-D-glucosamine(anhydrous)N-Acetylmuramyl-tripeptide in the periplasm. Murein lytic transglycosylase (murein4p3p) (periplasm), encoded by G_KAA5920661__46__1 or G_KAA5924745__46__1 or G_KAA5921058__46__1 or G_KAA5920792__46__1.
- H2O + Two disacharide linked murein units, tripeptide crosslinked tripeptide (A2pm->A2pm) (middle of chain) -> Two linked disacharide tripeptide murein units (uncrosslinked, middle of chain) in the periplasm. Murein L,D-endopeptidase (murein3px3p) (periplasm), encoded by G_KAA5924902__46__1 or G_KAA5918756__46__1.
- Two linked disacharide tripeptide murein units (uncrosslinked, middle of chain) -> 2 N-Acetyl-D-glucosamine(anhydrous)N-Acetylmuramyl-tripeptide in the periplasm. Murein lytic transglycosylase (murein3p3p) (periplasm), encoded by G_KAA5920661__46__1 or G_KAA5924745__46__1 or G_KAA5921058__46__1 or G_KAA5920792__46__1.

Genes: G_KAA5924833__46__1, G_KAA5926574__46__1, G_KAA5924609__46__1, G_KAA5926409__46__1, G_KAA5924608__46__1, G_KAA5925017__46__1, G_KAA5924311__46__1, G_KAA5919344__46__1, G_KAA5921944__46__1, G_KAA5918738__46__1, G_KAA5923261__46__1, G_KAA5918756__46__1, G_KAA5926459__46__1, G_KAA5920661__46__1, G_KAA5924745__46__1, G_KAA5921058__46__1, G_KAA5920792__46__1, G_KAA5924902__46__1, G_KAA5920425__46__1, G_KAA5919017__46__1, G_KAA5920721__46__1, G_KAA5920765__46__1, G_KAA5922842__46__1, G_KAA5920722__46__1, G_KAA5925131__46__1